Arachidonic acid metabolism in Bacillus amyloliquefaciens subsp. plantarum CAU B946
Subsystem of Path2Models BMID000000140724, a genome-scale metabolic model of Bacillus amyloliquefaciens subsp. plantarum CAU B946. It holds 3 reactions and 3 genes.
The model assigns no subsystems; reactions are grouped by the KEGG pathway of their KEGG reaction, so a group may be only a fragment of its pathway. Arrows are two-way because the pipeline did not curate directions.

- 15(S)-HPETE(1-) + 2 glutathione ⇌ glutathione disulfide(2-) + H2O + 15(S)-HETE(1-) in the intracellular. Glutathione: 15-HPETE oxidoreductase (EC 1.11.1.9), encoded by BACAU_2010.
- 2 glutathione + 5(S)-HPTE ⇌ glutathione disulfide(2-) + H2O + 5-hydroxy-6E,8Z,11Z,14Z-icosatetraenoate in the intracellular. Glutathione: 5-HPETE oxidoreductase (EC 1.11.1.9), encoded by BACAU_2010.
- H(+) + an L-amino acid + leukotriene C4 ⇌ 5-L-glutamyl amino acid + leukotriene D4 in the intracellular. (5-Glutamyl)-peptide:amino-acid 5-glutamyltransferase (EC 2.3.2.2), encoded by BACAU_1859 or BACAU_3356.

Genes: BACAU_2010, BACAU_1859, BACAU_3356